One subsystem of Path2Models BMID000000141268, a genome-scale metabolic model of Methanosphaera stadtmanae (strain ATCC 43021 / DSM 3091 / JCM 11832 / MCB-3): 1 reaction and 1 gene.
The model assigns no subsystems; reactions are grouped by the KEGG pathway of their KEGG reaction, so a group may be only a fragment of its pathway. Arrows are two-way because the pipeline did not curate directions.

1. R05976_c, EC 2.4.99.18
   Dolichyl diphosphate + MNXM9288 ⇌ Protein asparagine + MNXM9308  (intracellular)
   Genes: MSP_RS01860
   KEGG R05976

Subsystem: Various types of N-glycan biosynthesis